Cardiolipin Biosynthesis CL(16:1(9Z)/16:0/16:1(9Z)/22:6(4Z,7Z,10Z,13Z,16Z,19Z)) (SMP0077697, PW078713)

Organism: Bos taurus
Category: Metabolite Pathway / Metabolic
Propagated by homology from SMP0027499

Description:
Cardiolipin (CL) is an important component of the inner mitochondrial membrane where it constitutes about 20% of the total lipid composition. It is essential for the optimal function of numerous enzymes that are involved in mitochondrial energy metabolism. (Wikipedia) Cardiolipin biosynthesis occurs mainly in the mitochondria, but there also exists an alternative synthesis route for CDP-diacylglycerol that takes place in the endoplasmic reticulum. This second route may supplement this pathway. All membrane-localized enzymes are coloured dark green in the image. First, dihydroxyacetone phosphate (or glycerone phosphate) from glycolysis is used by the cytosolic enzyme glycerol-3-phosphate dehydrogenase [NAD(+)] to synthesize sn-glycerol 3-phosphate. Second, the mitochondrial outer membrane enzyme glycerol-3-phosphate acyltransferase esterifies an acyl-group to the sn-1 position of sn-glycerol 3-phosphate to form 1-acyl-sn-glycerol 3-phosphate (lysophosphatidic acid or LPA). Third, the enzyme 1-acyl-sn-glycerol-3-phosphate acyltransferase converts LPA into phosphatidic acid (PA or 1,2-diacyl-sn-glycerol 3-phosphate) by esterifying an acyl-group to the sn-2 position of the glycerol backbone. PA is then transferred to the inner mitochondrial membrane to continue cardiolipin synthesis. Fourth, magnesium-dependent phosphatidate cytidylyltransferase catalyzes the conversion of PA into CDP-diacylglycerol. Fifth, CDP-diacylglycerol--glycerol-3-phosphate 3-phosphatidyltransferase synthesizes phosphatidylglycerophosphate (PGP). Sixth, phosphatidylglycerophosphatase and protein-tyrosine phosphatase dephosphorylates PGP to form phosphatidylglycerol (PG). Last, cardiolipin synthase catalyzes the synthesis of cardiolipin by transferring a phosphatidyl group from a second CDP-diacylglycerol to PG. It requires a divalent metal cation cofactor.

Steps:
1. NADH + Dihydroxyacetone phosphate + Hydrogen Ion => NAD + Glycerol 3-phosphate; enzyme: Glycerol-3-phosphate dehydrogenase [NAD(+)], cytoplasmic (GPD1)
2. Palmitoleyl-CoA + Glycerol 3-phosphate => Coenzyme A + LPA(16:1(9Z)/0:0); enzyme: Dihydroxyacetone phosphate acyltransferase (GNPAT)
3. LPA(16:1(9Z)/0:0) + Palmityl-CoA => Coenzyme A + PA(16:1(9Z)/16:0); enzyme: 1-acyl-sn-glycerol-3-phosphate acyltransferase delta (AGPAT4)
4. Transport: PA(16:1(9Z)/16:0) [Mitochondrial Outer Membrane] => PA(16:1(9Z)/16:0) [Mitochondrial Inner Membrane]
5. Cytidine triphosphate + PA(16:1(9Z)/16:0) => CDP-DG(16:1(9Z)/16:0) + Pyrophosphate; enzyme: Phosphatidate cytidylyltransferase 2 (CDS2); EC 2.7.7.41
6. CDP-DG(16:1(9Z)/16:0) + Glycerol 3-phosphate => Cytidine monophosphate + PGP(16:1(9Z)/16:0); enzyme: CDP-diacylglycerol--glycerol-3-phosphate 3-phosphatidyltransferase, mitochondrial (PGS1); EC 2.7.8.5
7. PGP(16:1(9Z)/16:0) + Water => PG(16:1(9Z)/16:0) + Phosphate; enzyme: Protein tyrosine phosphatase, mitochondrial 1 (PTPMT1)
8. CDP-DG(16:1(9Z)/22:6(4Z,7Z,10Z,13Z,16Z,19Z)) + PG(16:1(9Z)/16:0) => Cytidine monophosphate + CL(16:1(9Z)/16:0/16:1(9Z)/22:6(4Z,7Z,10Z,13Z,16Z,19Z)); enzyme: CRLS1 protein (CRLS1)

Linked pathways:
Glycolysis via Dihydroxyacetone phosphate

Proteins:
Glycerol-3-phosphate dehydrogenase [NAD(+)], cytoplasmic (GPD1, Q5EA88); Phosphatidate cytidylyltransferase 2 (CDS2, A0JNC1); Dihydroxyacetone phosphate acyltransferase (GNPAT, A4IF87); CDP-diacylglycerol--glycerol-3-phosphate 3-phosphatidyltransferase, mitochondrial (PGS1, Q2KJ28); CRLS1 protein (CRLS1, A5PJS7); Protein tyrosine phosphatase, mitochondrial 1 (PTPMT1, Q2NKZ7); 1-acyl-sn-glycerol-3-phosphate acyltransferase delta (AGPAT4, Q5E9R2)

Metabolites:
CDP-DG(16:1(9Z)/16:0); CDP-DG(16:1(9Z)/22:6(4Z,7Z,10Z,13Z,16Z,19Z)); CL(16:1(9Z)/16:0/16:1(9Z)/22:6(4Z,7Z,10Z,13Z,16Z,19Z)); Coenzyme A; Cytidine monophosphate; Cytidine triphosphate; Dihydroxyacetone phosphate; Glycerol 3-phosphate; Hydrogen Ion; LPA(16:1(9Z)/0:0); NAD; NADH; PA(16:1(9Z)/16:0); PG(16:1(9Z)/16:0); PGP(16:1(9Z)/16:0); Palmitoleyl-CoA; Palmityl-CoA; Phosphate; Pyrophosphate; Water

References:
PMID 22409430, PMID 16305752, PMID 19393038